Streptomycin biosynthesis in Pseudomonas aeruginosa UCBPP-PA14
Subsystem of oxidative_stress_state (tracykuper/mimics), a genome-scale metabolic model of Pseudomonas aeruginosa UCBPP-PA14. It holds 3 reactions and 3 genes.

- dTDPglucose → H2O + dTDP-4-oxo-6-deoxy-D-glucose in the default. DTDPglucose 4,6-dehydratase (EC 4.2.1.46), encoded by rmlB.
- dTDP-4-oxo-6-deoxy-D-glucose → dTDP-4-oxo-L-rhamnose in the default. DTDP-4-dehydrorhamnose 3,5-epimerase (EC 5.1.3.13), encoded by rmlC.
- NADPH + H+ + dTDP-4-oxo-L-rhamnose → NADP + dTDP-rhamnose in the default. DTDP-4-dehydrorhamnose reductase (EC 1.1.1.133), encoded by rmlD.